Cardiolipin Biosynthesis CL(12:0/21:0/i-21:0/a-25:0) (SMP0191585)

Organism: Homo sapiens
Category: Metabolite Pathway / Metabolic

Summary
Cardiolipin (CL) is an important component of the inner mitochondrial membrane where it constitutes about 20% of the total lipid composition. It is essential for the optimal function of numerous enzymes that are involved in mitochondrial energy metabolism (Wikipedia). Cardiolipin biosynthesis occurs mainly in the mitochondria, but there also exists an alternative synthesis route for CDP-diacylglycerol that takes place in the endoplasmic reticulum. This second route may supplement this pathway. All membrane-localized enzymes are coloured dark green in the image. First, dihydroxyacetone phosphate (or glycerone phosphate) from glycolysis is used by the cytosolic enzyme glycerol-3-phosphate dehydrogenase [NAD(+)] to synthesize sn-glycerol 3-phosphate. Second, the mitochondrial outer membrane enzyme glycerol-3-phosphate acyltransferase esterifies an acyl-group to the sn-1 position of sn-glycerol 3-phosphate to form 1-acyl-sn-glycerol 3-phosphate (lysophosphatidic acid or LPA). Third, the enzyme 1-acyl-sn-glycerol-3-phosphate acyltransferase converts LPA into phosphatidic acid (PA or 1,2-diacyl-sn-glycerol 3-phosphate) by esterifying an acyl-group to the sn-2 position of the glycerol backbone. PA is then transferred to the inner mitochondrial membrane to continue cardiolipin synthesis. Fourth, magnesium-dependent phosphatidate cytidylyltransferase catalyzes the conversion of PA into CDP-diacylglycerol. Fifth, CDP-diacylglycerol--glycerol-3-phosphate 3-phosphatidyltransferase synthesizes phosphatidylglycerophosphate (PGP). Sixth, phosphatidylglycerophosphatase and protein-tyrosine phosphatase dephosphorylates PGP to form phosphatidylglycerol (PG). Last, cardiolipin synthase catalyzes the synthesis of cardiolipin by transferring a phosphatidyl group from a second CDP-diacylglycerol to PG. It requires a divalent metal cation cofactor.

Proteins
Glycerol-3-phosphate dehydrogenase [NAD(+)], cytoplasmic (GPD1, P21695); 1-Acyl-sn-glycerol-3-phosphate acyltransferase epsilon (AGPAT5, Q9NUQ2); Phosphatidate cytidylyltransferase 2 (CDS2, O95674); CDP-diacylglycerol--glycerol-3-phosphate 3-phosphatidyltransferase, mitochondrial (PGS1, Q32NB8); Phosphatidylglycerophosphatase and protein-tyrosine phosphatase 1 (PTPMT1, Q8WUK0); Cardiolipin synthase (CRLS1, Q9UJA2); Glycerol-3-phosphate acyltransferase

Genes in the diagram
GPAM

Metabolites
CDP-DG(i-21:0/a-25:0); Coenzyme A; Cytidine monophosphate; Cytidine triphosphate; Dihydroxyacetone phosphate; Glycerol 3-phosphate; Heneicosanoyl-CoA; Hydrogen Ion; Lauroyl-CoA; LysoPA(12:0/0:0); NAD; NADH; PG(16:0/16:0); Phosphate; Pyrophosphate; Water

Reactions among these elements
1. Dihydroxyacetone phosphate + NADH => Glycerol 3-phosphate + NAD; catalysed by Glycerol-3-phosphate dehydrogenase [NAD(+)], cytoplasmic (GPD1)
2. Lauroyl-CoA + Glycerol 3-phosphate => Coenzyme A + LysoPA(12:0/0:0); catalysed by Glycerol-3-phosphate acyltransferase (GPAM), glycerol-3-phosphate acyltransferase

References
PMID 16678169, PMID 21173190, PMID 22409430, PMID 16460752, PMID 24549054, PMID 7772607, PMID 14702039, PMID 17974005